# Cardiolipin Biosynthesis CL(18:1(9Z)/18:1(9Z)/18:1(9Z)/22:1(13Z)) (SMP0081526, PW082542)

Organism: Arabidopsis thaliana
Category: Metabolic

## Summary
Cardiolipin (CL) is an important component of the inner mitochondrial membrane, and it is essential for the optimal function of numerous enzymes that are involved in mitochondrial energy metabolism (Wikipedia). Cardiolipin biosynthesis occurs mainly in the mitochondria. All membrane-localized enzymes are coloured dark green in the image. First, dihydroxyacetone phosphate (or glycerone phosphate) from glycolysis is used by the chloroplastic enzyme glycerol-3-phosphate dehydrogenase [NAD(+)] to synthesize sn-glycerol 3-phosphate. Second, the mitochondrial enzyme glycerol-3-phosphate acyltransferase esterifies an acyl-group to the sn-1 position of sn-glycerol 3-phosphate to form 1-acyl-sn-glycerol 3-phosphate (lysophosphatidic acid or LPA). Third, the enzyme 1-acyl-sn-glycerol-3-phosphate acyltransferase converts LPA into phosphatidic acid (PA or 1,2-diacyl-sn-glycerol 3-phosphate) by esterifying an acyl-group to the sn-2 position of the glycerol backbone. PA is then transferred to the inner mitochondrial membrane to continue cardiolipin synthesis. Fourth, magnesium-dependent phosphatidate cytidylyltransferase catalyzes the conversion of PA into CDP-diacylglycerol. Fifth, CDP-diacylglycerol--glycerol-3-phosphate 3-phosphatidyltransferase synthesizes phosphatidylglycerophosphate (PGP). Sixth, phosphatidylglycerophosphatase and protein-tyrosine phosphatase dephosphorylates PGP to form phosphatidylglycerol (PG). Last, cardiolipin synthase catalyzes the synthesis of cardiolipin by transferring a phosphatidyl group from a second CDP-diacylglycerol to PG. It requires a divalent metal cation cofactor.

## Steps
1. NADH + Dihydroxyacetone phosphate + Hydrogen Ion => NAD + Glycerol 3-phosphate; enzyme: Glycerol-3-phosphate dehydrogenase [NAD(+)], chloroplastic (DHAPRD)
2. Oleoyl-CoA + Glycerol 3-phosphate => Coenzyme A + LPA(18:1(9Z)/0:0); enzyme: glycerol-3-phosphate acyltransferase 1 (GPAT1)
3. LPA(18:1(9Z)/0:0) + Oleoyl-CoA => Coenzyme A + PA(18:1(9Z)/18:1(9Z)); enzyme: 1-acyl-sn-glycerol-3-phosphate acyltransferase 3 (LPAT3)
4. Transport: PA(18:1(9Z)/18:1(9Z)) [Mitochondrial Outer Membrane] => PA(18:1(9Z)/18:1(9Z)) [Mitochondrial Inner Membrane]
5. Cytidine triphosphate + PA(18:1(9Z)/18:1(9Z)) => CDP-DG(18:1(9Z)/18:1(9Z)) + Pyrophosphate; enzyme: Phosphatidate cytidylyltransferase 1 (CDS1); EC 2.7.7.41
6. CDP-DG(18:1(9Z)/18:1(9Z)) + Glycerol 3-phosphate => Cytidine monophosphate + PGP(18:1(9Z)/18:1(9Z)); enzyme: CDP-diacylglycerol--glycerol-3-phosphate 3-phosphatidyltransferase 1, chloroplastic (PGP1); EC 2.7.8.5
7. Water + PGP(18:1(9Z)/18:1(9Z)) => PG(18:1(9Z)/18:1(9Z)) + Phosphate; enzyme: Putative dual specificity protein phosphatase DSP8 (AT2G35680)
8. CDP-DG(18:1(9Z)/22:1(13Z)) + PG(18:1(9Z)/18:1(9Z)) => Cytidine monophosphate + CL(18:1(9Z)/18:1(9Z)/18:1(9Z)/22:1(13Z)); enzyme: Cardiolipin synthase (CMP-forming), mitochondrial (CLS)

## Linked pathways
Glycolysis via Dihydroxyacetone phosphate

## Proteins
Cardiolipin synthase (CMP-forming), mitochondrial (CLS, Q93YW7); Phosphatidate cytidylyltransferase 1 (CDS1, O04928); 1-acyl-sn-glycerol-3-phosphate acyltransferase 3 (LPAT3, Q9SYC8); Putative dual specificity protein phosphatase DSP8 (AT2G35680, Q9ZQP1); glycerol-3-phosphate acyltransferase 1 (GPAT1, Q9SHJ5); CDP-diacylglycerol--glycerol-3-phosphate 3-phosphatidyltransferase 1, chloroplastic (PGP1, O80952); Glycerol-3-phosphate dehydrogenase [NAD(+)] 1, chloroplastic (DHAPRD, Q9SCX9)

## Metabolites
CDP-DG(18:1(9Z)/18:1(9Z)); CDP-DG(18:1(9Z)/22:1(13Z)); CL(18:1(9Z)/18:1(9Z)/18:1(9Z)/22:1(13Z)); Coenzyme A; Cytidine monophosphate; Cytidine triphosphate; Dihydroxyacetone phosphate; Glycerol 3-phosphate; Hydrogen Ion; LPA(18:1(9Z)/0:0); NAD; NADH; Oleoyl-CoA; PA(18:1(9Z)/18:1(9Z)); PG(18:1(9Z)/18:1(9Z)); PGP(18:1(9Z)/18:1(9Z)); Phosphate; Pyrophosphate; Water